Glutathione metabolism in Streptococcus pneumoniae NP141
Subsystem of AGORA2 Streptococcus pneumoniae NP141, a genome-scale metabolic model of Streptococcus pneumoniae NP141, version 2.01. It holds 5 reactions and 3 genes.

- L-cysteinylglycine + H2O -> L-cysteine + Glycine in the cytosol. Alanyl Aminopeptidase (Cys-Gly) (EC 3.4.11.1, 3.4.11.2, 3.4.11.23, 3.4.13.-, 3.4.13.18), encoded by CN74_RS09640 or CN74_RS04025.
- ATP + L-cysteine + L-glutamate -> ADP + gamma-L-Glutamyl-L-cysteine + H+ + phosphate in the cytosol. Gamma-Glutamylcysteine Synthetase (EC 6.3.2.2), no gene assigned.
- ATP + gamma-L-Glutamyl-L-cysteine + Glycine -> ADP + Reduced glutathione + H+ + phosphate in the cytosol. Glutathione Synthetase (EC 6.3.2.3), no gene assigned.
- 2 Reduced glutathione + NADP+ <-> Oxidized glutathione + H+ + NADPH in the cytosol. glutathione disulfide reductase (EC 1.8.1.7), encoded by CN74_RS06605.
- L-cysteinylglycine + L-glutamate -> Reduced glutathione + H2O in the cytosol. Gamma-glutamyltransferase (EC 2.3.2.2), no gene assigned.